Glyoxylate and dicarboxylate metabolism in Acinetobacter baumannii IS 235
Subsystem of AGORA2 Acinetobacter baumannii IS 235, a genome-scale metabolic model of Acinetobacter baumannii IS 235, version 2.01. It holds 14 reactions and 18 genes.

reaction | equation | compartment | EC | gene rule | PMID
FORAMD: formamidase | Formamide + Water → Formate + Ammonium | cytosol | 3.5.1.49 | - | -
FDH: Formate Dehydrogenase | Formate + Nicotinamide adenine dinucleotide → Carbon dioxide + Nicotinamide adenine dinucleotide - reduced | cytosol | 1.2.1.2 | ACINIS235_RS22530 or ACINIS235_RS22535 | -
GLFRDO: glu-L[c]:ferredoxin oxidoreductase (transaminating) | Oxidized ferredoxin + 2 L-glutamate ⇌ 2-Oxoglutarate + Reduced ferredoxin + L-glutamine | cytosol | 1.4.7.1 | 903905.3.2819_5.peg | -
GLXS: Glyoxylate synthase, reversible | Coenzyme A + proton + L-malate ⇌ Acetyl-CoA + glyoxylate + Water | cytosol | 2.3.3.9 | 903905.3.3407_45.peg | -
GLXO1: Glyoxylate Oxidase | glyoxylate + Water + Nicotinamide adenine dinucleotide → 2 proton + Nicotinamide adenine dinucleotide - reduced + oxalate(2-) | cytosol | - | ACINIS235_RS15130 or ACINIS235_RS14495 or ACINIS235_RS14300 or ACINIS235_RS19875 or ACINIS235_RS11860 or ACINIS235_RS23760 or ACINIS235_RS18910 | -
GLYCLTDx: Glycolate dehydrogenase (NAD) | glyoxylate + proton + Nicotinamide adenine dinucleotide - reduced → glycolate + Nicotinamide adenine dinucleotide | cytosol | 1.1.1.26 | ACINIS235_RS22965 and ACINIS235_RS22965 | -
GLYCLTDy: Glycolate Dehydrogenase (NADP) | glyoxylate + proton + Nicotinamide adenine dinucleotide phosphate - reduced → glycolate + Nicotinamide adenine dinucleotide phosphate | cytosol | 1.1.1.79 | ACINIS235_RS22965 and ACINIS235_RS22965 | -
HPYRI: hydroxypyruvate isomerase | 3-hydroxypyruvate ⇌ 2-Hydroxy-3-oxopropanoate | cytosol | 5.3.1.22 | ACINIS235_RS12435 | -
TRSAR: tartronate semialdehyde reductase irreversible | 2-Hydroxy-3-oxopropanoate + proton + Nicotinamide adenine dinucleotide - reduced → D-glycerate + Nicotinamide adenine dinucleotide | cytosol | - | ACINIS235_RS16475 | -
TARCGLYL: (R,R)-tartrate carboxy-lyase (D-glycerate-forming) | proton + L-tartrate ⇌ Carbon dioxide + D-glycerate | cytosol | 4.1.1.73 | ACINIS235_RS10335 and ACINIS235_RS10335 | -
TRSARry: tartronate semialdehyde reductase, NADP | 2-Hydroxy-3-oxopropanoate + proton + Nicotinamide adenine dinucleotide phosphate - reduced ⇌ D-glycerate + Nicotinamide adenine dinucleotide phosphate | cytosol | 1.1.1.60 | ACINIS235_RS16475 | -
PGLYCP: Phosphoglycolate Phosphatase | 2-phosphonatoglycolate(3-) + Water → glycolate + hydrogenphosphate | cytosol | 3.1.3.18 | ACINIS235_RS10210 or ACINIS235_RS07790 or ACINIS235_RS05165 | -
TARTRDH: tartrate dehydrogenase | Nicotinamide adenine dinucleotide + L-tartrate ⇌ proton + Nicotinamide adenine dinucleotide - reduced + Oxaloglycolate | cytosol | 1.1.1.93 | ACINIS235_RS10335 and ACINIS235_RS10335 | -
TARTRDH2: meso-Tartaric acid:NAD+ oxidoreductase | Nicotinamide adenine dinucleotide + meso-Tartrate ⇌ proton + Nicotinamide adenine dinucleotide - reduced + Oxaloglycolate | cytosol | 1.1.1.93 | ACINIS235_RS10335 and ACINIS235_RS10335 | -

Genes: ACINIS235_RS22530, ACINIS235_RS22535, 903905.3.2819_5.peg, ACINIS235_RS15130, ACINIS235_RS14495, ACINIS235_RS14300, ACINIS235_RS19875, ACINIS235_RS11860, ACINIS235_RS23760, ACINIS235_RS18910, 903905.3.3407_45.peg, ACINIS235_RS22965, ACINIS235_RS12435, ACINIS235_RS10210, ACINIS235_RS07790, ACINIS235_RS05165, ACINIS235_RS10335, ACINIS235_RS16475